One subsystem of SRR22360821_bin.11 (ParkinsonLab/Chicken_microbiome), a genome-scale metabolic model of an organism or community that the file does not name: 18 reactions and 1 gene.

reaction | equation | compartment | EC | gene rule | PMID
Tryptamine:oxygen oxidoreductase(deaminating)(flavin-containing) | H2O + O2 + Tryptamine -> NH3 + H2O2 + Indoleacetaldehyde | cytosol | 1.4.3.21, 1.4.3.4, 1.4.3.9 | k141_56255_13130_14215 | -
Tyramine:oxygen oxidoreductase(deaminating)(flavin-containing) | H2O + O2 + Tyramine -> NH3 + H2O2 + 4-Hydroxyphenylacetaldehyde | cytosol | 1.4.3.21, 1.4.3.4, 1.4.3.9 | k141_56255_13130_14215 | -
Aminoacetone:oxygen oxidoreductase(deaminating)(flavin-containing) | H2O + O2 + Aminoacetone -> NH3 + H2O2 + 2-Oxopropanal | cytosol | 1.4.3.21, 1.4.3.4, 1.4.3.9 | k141_56255_13130_14215 | -
4-[(1R)-2-Amino-1-hydroxyethyl]-1,2-benzenediol:oxygen oxidoreductase(deaminating)(flavin-containing) | H2O + O2 + Arterenol -> NH3 + H2O2 + 3,4-Dihydroxymandelaldehyde | cytosol | 1.4.3.21, 1.4.3.4, 1.4.3.9 | k141_56255_13130_14215 | -
Phenethylamine:oxygen oxidoreductase (deaminating) | H2O + O2 + Phenethylamine -> NH3 + H2O2 + alpha-Tolualdehyde | cytosol | 1.4.3.21, 1.4.3.4, 1.4.3.9 | k141_56255_13130_14215 | -
5-Hydroxytryptamine:oxygen oxidoreductase(deaminating)(flavin-containing) | H2O + O2 + Serotonin -> NH3 + H2O2 + 5-Hydroxyindoleacetaldehyde | cytosol | 1.4.3.21, 1.4.3.4, 1.4.3.9 | k141_56255_13130_14215 | -
4-[(1R)-1-Hydroxy-2-(methylamino)ethyl]-1,2-benzenediol:oxygen oxidoreductase(deaminating)(flavin-containing) | H2O + O2 + L-Adrenaline -> H2O2 + 3,4-Dihydroxymandelaldehyde + Methanamine | cytosol | 1.4.3.21, 1.4.3.4, 1.4.3.9 | k141_56255_13130_14215 | -
N-Acetylputrescine:oxygen oxidoreductase(deaminating)(flavin-containing) | H2O + O2 + N-Acetylputrescine -> NH3 + H2O2 + N4-Acetylaminobutanal | cytosol | 1.4.3.21, 1.4.3.4, 1.4.3.9 | k141_56255_13130_14215 | -
4-(2-Aminoethyl)-1,2-benzenediol:oxygen oxidoreductase(deaminating)(flavin-containing) | H2O + O2 + Dopamine -> NH3 + H2O2 + Protocatechuatealdehyde | cytosol | 1.4.3.21, 1.4.3.4, 1.4.3.9 | k141_56255_13130_14215 | -
N-Methylhistamine:oxygen oxidoreductase (deaminating) (copper-containing) | H2O + O2 + 3-Methylhistamine -> NH3 + H2O2 + Methylimidazoleacetaldehyde | cytosol | 1.4.3.21, 1.4.3.4, 1.4.3.9 | k141_56255_13130_14215 | -
3-Methoxytyramine:oxygen oxidoreductase (deaminating) (copper-containing) | H2O + O2 + 3-Methoxytyramine -> NH3 + H2O2 + 3-Methoxy-4-hydroxyphenylacetaldehyde | cytosol | 1.4.3.21, 1.4.3.4, 1.4.3.9 | k141_56255_13130_14215 | -
L-Normetanephrine:oxygen oxidoreductase (deaminating) (copper-containing) | H2O + O2 + L-Normetanephrine -> NH3 + H2O2 + 3-Methoxy-4-hydroxyphenylglycolaldehyde | cytosol | 1.4.3.21, 1.4.3.4, 1.4.3.9 | k141_56255_13130_14215 | -
L-Metanephrine:oxygen oxidoreductase (deaminating) (flavin-containing) | H2O + O2 + L-Metanephrine -> H2O2 + Methanamine + 3-Methoxy-4-hydroxyphenylglycolaldehyde | cytosol | 1.4.3.21, 1.4.3.4, 1.4.3.9 | k141_56255_13130_14215 | -
3-Hydroxykynurenamine:oxygen oxidoreductase(deaminating)(flavin-containing) | O2 + 3-Hydroxykynurenamine -> NH3 + H2O2 + Quinoline-4,8-diol | cytosol | 1.4.3.21, 1.4.3.4, 1.4.3.9 | k141_56255_13130_14215 | -
5-Hydroxykynurenamine:oxygen oxidoreductase(deaminating)(flavin-containing) | O2 + 5-Hydroxykynurenamine -> NH3 + H2O2 + Quinoline-4,6-diol | cytosol | 1.4.3.21, 1.4.3.4, 1.4.3.9 | k141_56255_13130_14215 | -
didemethylcitalopram:oxygen oxidoreductase(deaminating)(flavin-containing) | H2O + O2 + Didemethylcitalopram -> NH3 + H2O2 + Citalopram aldehyde | cytosol | 1.4.3.21, 1.4.3.4, 1.4.3.9 | k141_56255_13130_14215 | -
Citalopram:oxygen oxidoreductase(deaminating)(flavin-containing) | H2O + O2 + Citalopram -> H2O2 + Citalopram aldehyde + (CH3)2NH | cytosol | 1.4.3.21, 1.4.3.4, 1.4.3.9 | k141_56255_13130_14215 | -
Demethylcitalopram:oxygen oxidoreductase(deaminating)(flavin-containing) | H2O + O2 + Demethylcitalopram -> H2O2 + Methanamine + Citalopram aldehyde | cytosol | 1.4.3.21, 1.4.3.4, 1.4.3.9 | k141_56255_13130_14215 | -

Subsystem: phenylethylamine degradation I